Methane metabolism in Streptococcus gallolyticus UCN34
Subsystem of AGORA2 Streptococcus gallolyticus UCN34, a genome-scale metabolic model of Streptococcus gallolyticus UCN34, version 2.01. It holds 3 reactions and 4 genes.

1. 6-phospho-3-hexuloisomerase, EC 5.3.1.27
   D-arabino-6-Phospho-hex-3-ulose <=> D-Fructose 6-phosphate  (cytosol)
   Genes: (GALLO_RS10145 or WP_012962496.1) or FOC63_RS09755 [WP_009854197.1]
   MetaNetX MNXR85335

2. alpha,beta-Dihydroxyethyl-TPP:formaldehyde glycolaldehydetransferase
   alpha,beta-Dihydroxyethyl-ThDP + formaldehyde <=> glycerone + H+ + Thiamine diphosphate  (cytosol)
   Genes: WP_012962084.1

3. D-Xylulose-5-phosphate:formaldehyde glycolaldehydetransferase
   formaldehyde + D-xylulose 5-phosphate(2-) <=> glycerone + Glyceraldehyde 3-phosphate  (cytosol)
   Genes: WP_012962084.1

Genes: GALLO_RS10145, WP_012962496.1, FOC63_RS09755, WP_012962084.1